modelPP_SOD (edkerk/pcSecYeastSpecies): Reactions with no subsystem (part 94 of 128)
Organism: Komagataella phaffii GS115
18082 reactions and 849 genes.

15555. r_PAS_chr2-1_0530_peptide_translation
   1394 H2O + 697 ATP + 697 GTP + 15 L-Tyrosyl-tRNA(Tyr) + 29 L-Alanyl-tRNA(Ala) + 18 L-Arginyl-tRNA(Arg) + 10 L-Asparaginyl-tRNA(Asn) + 2 L-Cysteinyl-tRNA(Cys) + 11 L-Glutaminyl-tRNA(Gln) + 21 Glycyl-tRNA(Gly) + 5 L-Histidyl-tRNA(His) + 26 L-Isoleucyl-tRNA(Ile) + 33 L-Leucyl-tRNA(Leu) + 19 L-Lysine-tRNA (Lys) + 11 L-Methionyl-tRNA (Met) + 24 L-Phenylalanyl-tRNA(Phe) + 17 L-Prolyl-tRNA(Pro) + 37 L-Seryl-tRNA(Ser) + 27 L-Threonyl-tRNA(Thr) + L-Tryptophanyl-tRNA(Trp) + 22 L-Valyl-tRNA(Val) + 11 L-Aspartyl-tRNA(Asp) + 9 L-Glutamyl-tRNA(Glu) → 1394 H+ + 1394 Phosphate + 697 ADP + 697 GDP + 15 tRNA(Tyr) + 29 tRNA(Ala) + 18 tRNA(Arg) + 10 tRNA(Asn) + 2 tRNA(Cys) + 11 tRNA(Gln) + 21 tRNA(Gly) + 5 tRNA(His) + 26 tRNA(Ile) + 33 tRNA(Leu) + 19 tRNA(Lys) + 11 tRNA(Met) + 24 tRNA(Phe) + 17 tRNA(Pro) + 37 tRNA(Ser) + 27 tRNA(Thr) + tRNA(Trp) + 22 tRNA(Val) + 11 tRNA(Asp) + 9 tRNA (Glu) + PAS_chr2-1_0530_peptide  (cytoplasm)

15556. r_PAS_chr2-1_0533_peptide_translation
   1066 H2O + 533 ATP + 533 GTP + 11 L-Tyrosyl-tRNA(Tyr) + 12 L-Alanyl-tRNA(Ala) + 10 L-Arginyl-tRNA(Arg) + 9 L-Asparaginyl-tRNA(Asn) + 2 L-Cysteinyl-tRNA(Cys) + 11 L-Glutaminyl-tRNA(Gln) + 11 Glycyl-tRNA(Gly) + 6 L-Histidyl-tRNA(His) + 27 L-Isoleucyl-tRNA(Ile) + 25 L-Leucyl-tRNA(Leu) + 21 L-Lysine-tRNA (Lys) + 5 L-Methionyl-tRNA (Met) + 13 L-Phenylalanyl-tRNA(Phe) + 15 L-Prolyl-tRNA(Pro) + 20 L-Seryl-tRNA(Ser) + 21 L-Threonyl-tRNA(Thr) + L-Tryptophanyl-tRNA(Trp) + 15 L-Valyl-tRNA(Val) + 19 L-Aspartyl-tRNA(Asp) + 12 L-Glutamyl-tRNA(Glu) → 1066 H+ + 1066 Phosphate + 533 ADP + 533 GDP + 11 tRNA(Tyr) + 12 tRNA(Ala) + 10 tRNA(Arg) + 9 tRNA(Asn) + 2 tRNA(Cys) + 11 tRNA(Gln) + 11 tRNA(Gly) + 6 tRNA(His) + 27 tRNA(Ile) + 25 tRNA(Leu) + 21 tRNA(Lys) + 5 tRNA(Met) + 13 tRNA(Phe) + 15 tRNA(Pro) + 20 tRNA(Ser) + 21 tRNA(Thr) + tRNA(Trp) + 15 tRNA(Val) + 19 tRNA(Asp) + 12 tRNA (Glu) + PAS_chr2-1_0533_peptide  (cytoplasm)

15557. r_PAS_chr2-1_0543_peptide_translation
   1118 H2O + 559 ATP + 559 GTP + 7 L-Tyrosyl-tRNA(Tyr) + 16 L-Alanyl-tRNA(Ala) + 17 L-Arginyl-tRNA(Arg) + 9 L-Asparaginyl-tRNA(Asn) + 3 L-Cysteinyl-tRNA(Cys) + 12 L-Glutaminyl-tRNA(Gln) + 26 Glycyl-tRNA(Gly) + 3 L-Histidyl-tRNA(His) + 14 L-Isoleucyl-tRNA(Ile) + 23 L-Leucyl-tRNA(Leu) + 25 L-Lysine-tRNA (Lys) + 6 L-Methionyl-tRNA (Met) + 16 L-Phenylalanyl-tRNA(Phe) + 11 L-Prolyl-tRNA(Pro) + 17 L-Seryl-tRNA(Ser) + 17 L-Threonyl-tRNA(Thr) + 25 L-Valyl-tRNA(Val) + 13 L-Aspartyl-tRNA(Asp) + 19 L-Glutamyl-tRNA(Glu) → 1118 H+ + 1118 Phosphate + 559 ADP + 559 GDP + 7 tRNA(Tyr) + 16 tRNA(Ala) + 17 tRNA(Arg) + 9 tRNA(Asn) + 3 tRNA(Cys) + 12 tRNA(Gln) + 26 tRNA(Gly) + 3 tRNA(His) + 14 tRNA(Ile) + 23 tRNA(Leu) + 25 tRNA(Lys) + 6 tRNA(Met) + 16 tRNA(Phe) + 11 tRNA(Pro) + 17 tRNA(Ser) + 17 tRNA(Thr) + 25 tRNA(Val) + 13 tRNA(Asp) + 19 tRNA (Glu) + PAS_chr2-1_0543_peptide  (cytoplasm)

15558. r_PAS_chr2-1_0545_peptide_translation
   1454 H2O + 727 ATP + 727 GTP + 11 L-Tyrosyl-tRNA(Tyr) + 21 L-Alanyl-tRNA(Ala) + 21 L-Arginyl-tRNA(Arg) + 17 L-Asparaginyl-tRNA(Asn) + 5 L-Cysteinyl-tRNA(Cys) + 21 L-Glutaminyl-tRNA(Gln) + 13 Glycyl-tRNA(Gly) + 9 L-Histidyl-tRNA(His) + 14 L-Isoleucyl-tRNA(Ile) + 35 L-Leucyl-tRNA(Leu) + 26 L-Lysine-tRNA (Lys) + 12 L-Methionyl-tRNA (Met) + 22 L-Phenylalanyl-tRNA(Phe) + 17 L-Prolyl-tRNA(Pro) + 38 L-Seryl-tRNA(Ser) + 11 L-Threonyl-tRNA(Thr) + 5 L-Tryptophanyl-tRNA(Trp) + 24 L-Valyl-tRNA(Val) + 19 L-Aspartyl-tRNA(Asp) + 22 L-Glutamyl-tRNA(Glu) → 1454 H+ + 1454 Phosphate + 727 ADP + 727 GDP + 11 tRNA(Tyr) + 21 tRNA(Ala) + 21 tRNA(Arg) + 17 tRNA(Asn) + 5 tRNA(Cys) + 21 tRNA(Gln) + 13 tRNA(Gly) + 9 tRNA(His) + 14 tRNA(Ile) + 35 tRNA(Leu) + 26 tRNA(Lys) + 12 tRNA(Met) + 22 tRNA(Phe) + 17 tRNA(Pro) + 38 tRNA(Ser) + 11 tRNA(Thr) + 5 tRNA(Trp) + 24 tRNA(Val) + 19 tRNA(Asp) + 22 tRNA (Glu) + PAS_chr2-1_0545_peptide  (cytoplasm)

15559. r_PAS_chr2-1_0547_peptide_translation
   1414 H2O + 707 ATP + 707 GTP + 7 L-Tyrosyl-tRNA(Tyr) + 26 L-Alanyl-tRNA(Ala) + 14 L-Arginyl-tRNA(Arg) + 17 L-Asparaginyl-tRNA(Asn) + 6 L-Cysteinyl-tRNA(Cys) + 14 L-Glutaminyl-tRNA(Gln) + 35 Glycyl-tRNA(Gly) + 4 L-Histidyl-tRNA(His) + 30 L-Isoleucyl-tRNA(Ile) + 33 L-Leucyl-tRNA(Leu) + 30 L-Lysine-tRNA (Lys) + 4 L-Methionyl-tRNA (Met) + 10 L-Phenylalanyl-tRNA(Phe) + 8 L-Prolyl-tRNA(Pro) + 32 L-Seryl-tRNA(Ser) + 8 L-Threonyl-tRNA(Thr) + 3 L-Tryptophanyl-tRNA(Trp) + 23 L-Valyl-tRNA(Val) + 26 L-Aspartyl-tRNA(Asp) + 23 L-Glutamyl-tRNA(Glu) → 1414 H+ + 1414 Phosphate + 707 ADP + 707 GDP + 7 tRNA(Tyr) + 26 tRNA(Ala) + 14 tRNA(Arg) + 17 tRNA(Asn) + 6 tRNA(Cys) + 14 tRNA(Gln) + 35 tRNA(Gly) + 4 tRNA(His) + 30 tRNA(Ile) + 33 tRNA(Leu) + 30 tRNA(Lys) + 4 tRNA(Met) + 10 tRNA(Phe) + 8 tRNA(Pro) + 32 tRNA(Ser) + 8 tRNA(Thr) + 3 tRNA(Trp) + 23 tRNA(Val) + 26 tRNA(Asp) + 23 tRNA (Glu) + PAS_chr2-1_0547_peptide  (cytoplasm)

15560. r_PAS_chr2-1_0549_peptide_translation
   2194 H2O + 1097 ATP + 1097 GTP + 25 L-Tyrosyl-tRNA(Tyr) + 36 L-Alanyl-tRNA(Ala) + 15 L-Arginyl-tRNA(Arg) + 22 L-Asparaginyl-tRNA(Asn) + 8 L-Cysteinyl-tRNA(Cys) + 13 L-Glutaminyl-tRNA(Gln) + 23 Glycyl-tRNA(Gly) + 10 L-Histidyl-tRNA(His) + 47 L-Isoleucyl-tRNA(Ile) + 77 L-Leucyl-tRNA(Leu) + 23 L-Lysine-tRNA (Lys) + 14 L-Methionyl-tRNA (Met) + 51 L-Phenylalanyl-tRNA(Phe) + 31 L-Prolyl-tRNA(Pro) + 43 L-Seryl-tRNA(Ser) + 26 L-Threonyl-tRNA(Thr) + 22 L-Tryptophanyl-tRNA(Trp) + 32 L-Valyl-tRNA(Val) + 19 L-Aspartyl-tRNA(Asp) + 11 L-Glutamyl-tRNA(Glu) → 2194 H+ + 2194 Phosphate + 1097 ADP + 1097 GDP + 25 tRNA(Tyr) + 36 tRNA(Ala) + 15 tRNA(Arg) + 22 tRNA(Asn) + 8 tRNA(Cys) + 13 tRNA(Gln) + 23 tRNA(Gly) + 10 tRNA(His) + 47 tRNA(Ile) + 77 tRNA(Leu) + 23 tRNA(Lys) + 14 tRNA(Met) + 51 tRNA(Phe) + 31 tRNA(Pro) + 43 tRNA(Ser) + 26 tRNA(Thr) + 22 tRNA(Trp) + 32 tRNA(Val) + 19 tRNA(Asp) + 11 tRNA (Glu) + PAS_chr2-1_0549_peptide  (cytoplasm)

15561. r_PAS_chr2-1_0554_peptide_translation
   498 H2O + 249 ATP + 249 GTP + 4 L-Tyrosyl-tRNA(Tyr) + 8 L-Alanyl-tRNA(Ala) + 5 L-Arginyl-tRNA(Arg) + 6 L-Asparaginyl-tRNA(Asn) + 8 L-Cysteinyl-tRNA(Cys) + 4 L-Glutaminyl-tRNA(Gln) + 6 Glycyl-tRNA(Gly) + L-Histidyl-tRNA(His) + 3 L-Isoleucyl-tRNA(Ile) + 9 L-Leucyl-tRNA(Leu) + 11 L-Lysine-tRNA (Lys) + 4 L-Methionyl-tRNA (Met) + 5 L-Phenylalanyl-tRNA(Phe) + 4 L-Prolyl-tRNA(Pro) + 13 L-Seryl-tRNA(Ser) + 9 L-Threonyl-tRNA(Thr) + 9 L-Valyl-tRNA(Val) + 7 L-Aspartyl-tRNA(Asp) + 8 L-Glutamyl-tRNA(Glu) → 498 H+ + 498 Phosphate + 249 ADP + 249 GDP + 4 tRNA(Tyr) + 8 tRNA(Ala) + 5 tRNA(Arg) + 6 tRNA(Asn) + 8 tRNA(Cys) + 4 tRNA(Gln) + 6 tRNA(Gly) + tRNA(His) + 3 tRNA(Ile) + 9 tRNA(Leu) + 11 tRNA(Lys) + 4 tRNA(Met) + 5 tRNA(Phe) + 4 tRNA(Pro) + 13 tRNA(Ser) + 9 tRNA(Thr) + 9 tRNA(Val) + 7 tRNA(Asp) + 8 tRNA (Glu) + PAS_chr2-1_0554_peptide  (cytoplasm)

15562. r_PAS_chr2-1_0557_peptide_translation
   9674 H2O + 4837 ATP + 4837 GTP + 89 L-Tyrosyl-tRNA(Tyr) + 170 L-Alanyl-tRNA(Ala) + 133 L-Arginyl-tRNA(Arg) + 119 L-Asparaginyl-tRNA(Asn) + 28 L-Cysteinyl-tRNA(Cys) + 112 L-Glutaminyl-tRNA(Gln) + 94 Glycyl-tRNA(Gly) + 58 L-Histidyl-tRNA(His) + 172 L-Isoleucyl-tRNA(Ile) + 305 L-Leucyl-tRNA(Leu) + 136 L-Lysine-tRNA (Lys) + 65 L-Methionyl-tRNA (Met) + 80 L-Phenylalanyl-tRNA(Phe) + 97 L-Prolyl-tRNA(Pro) + 183 L-Seryl-tRNA(Ser) + 118 L-Threonyl-tRNA(Thr) + 37 L-Tryptophanyl-tRNA(Trp) + 137 L-Valyl-tRNA(Val) + 123 L-Aspartyl-tRNA(Asp) + 162 L-Glutamyl-tRNA(Glu) → 9674 H+ + 9674 Phosphate + 4837 ADP + 4837 GDP + 89 tRNA(Tyr) + 170 tRNA(Ala) + 133 tRNA(Arg) + 119 tRNA(Asn) + 28 tRNA(Cys) + 112 tRNA(Gln) + 94 tRNA(Gly) + 58 tRNA(His) + 172 tRNA(Ile) + 305 tRNA(Leu) + 136 tRNA(Lys) + 65 tRNA(Met) + 80 tRNA(Phe) + 97 tRNA(Pro) + 183 tRNA(Ser) + 118 tRNA(Thr) + 37 tRNA(Trp) + 137 tRNA(Val) + 123 tRNA(Asp) + 162 tRNA (Glu) + PAS_chr2-1_0557_peptide  (cytoplasm)

15563. r_PAS_chr2-1_0573_peptide_translation
   1130 H2O + 565 ATP + 565 GTP + 10 L-Tyrosyl-tRNA(Tyr) + 15 L-Alanyl-tRNA(Ala) + 15 L-Arginyl-tRNA(Arg) + 17 L-Asparaginyl-tRNA(Asn) + 2 L-Cysteinyl-tRNA(Cys) + 16 L-Glutaminyl-tRNA(Gln) + 22 Glycyl-tRNA(Gly) + 8 L-Histidyl-tRNA(His) + 17 L-Isoleucyl-tRNA(Ile) + 24 L-Leucyl-tRNA(Leu) + 18 L-Lysine-tRNA (Lys) + 5 L-Methionyl-tRNA (Met) + 9 L-Phenylalanyl-tRNA(Phe) + 15 L-Prolyl-tRNA(Pro) + 13 L-Seryl-tRNA(Ser) + 10 L-Threonyl-tRNA(Thr) + 8 L-Tryptophanyl-tRNA(Trp) + 21 L-Valyl-tRNA(Val) + 16 L-Aspartyl-tRNA(Asp) + 21 L-Glutamyl-tRNA(Glu) → 1130 H+ + 1130 Phosphate + 565 ADP + 565 GDP + 10 tRNA(Tyr) + 15 tRNA(Ala) + 15 tRNA(Arg) + 17 tRNA(Asn) + 2 tRNA(Cys) + 16 tRNA(Gln) + 22 tRNA(Gly) + 8 tRNA(His) + 17 tRNA(Ile) + 24 tRNA(Leu) + 18 tRNA(Lys) + 5 tRNA(Met) + 9 tRNA(Phe) + 15 tRNA(Pro) + 13 tRNA(Ser) + 10 tRNA(Thr) + 8 tRNA(Trp) + 21 tRNA(Val) + 16 tRNA(Asp) + 21 tRNA (Glu) + PAS_chr2-1_0573_peptide  (cytoplasm)

15564. r_PAS_chr2-1_0577_peptide_translation
   1202 H2O + 601 ATP + 601 GTP + 15 L-Tyrosyl-tRNA(Tyr) + 21 L-Alanyl-tRNA(Ala) + 10 L-Arginyl-tRNA(Arg) + 6 L-Asparaginyl-tRNA(Asn) + 4 L-Cysteinyl-tRNA(Cys) + 13 L-Glutaminyl-tRNA(Gln) + 19 Glycyl-tRNA(Gly) + 5 L-Histidyl-tRNA(His) + 16 L-Isoleucyl-tRNA(Ile) + 34 L-Leucyl-tRNA(Leu) + 22 L-Lysine-tRNA (Lys) + 10 L-Methionyl-tRNA (Met) + 13 L-Phenylalanyl-tRNA(Phe) + 11 L-Prolyl-tRNA(Pro) + 15 L-Seryl-tRNA(Ser) + 17 L-Threonyl-tRNA(Thr) + 2 L-Tryptophanyl-tRNA(Trp) + 19 L-Valyl-tRNA(Val) + 21 L-Aspartyl-tRNA(Asp) + 27 L-Glutamyl-tRNA(Glu) → 1202 H+ + 1202 Phosphate + 601 ADP + 601 GDP + 15 tRNA(Tyr) + 21 tRNA(Ala) + 10 tRNA(Arg) + 6 tRNA(Asn) + 4 tRNA(Cys) + 13 tRNA(Gln) + 19 tRNA(Gly) + 5 tRNA(His) + 16 tRNA(Ile) + 34 tRNA(Leu) + 22 tRNA(Lys) + 10 tRNA(Met) + 13 tRNA(Phe) + 11 tRNA(Pro) + 15 tRNA(Ser) + 17 tRNA(Thr) + 2 tRNA(Trp) + 19 tRNA(Val) + 21 tRNA(Asp) + 27 tRNA (Glu) + PAS_chr2-1_0577_peptide  (cytoplasm)

15565. r_PAS_chr2-1_0580_peptide_translation
   1734 H2O + 867 ATP + 867 GTP + 16 L-Tyrosyl-tRNA(Tyr) + 29 L-Alanyl-tRNA(Ala) + 18 L-Arginyl-tRNA(Arg) + 12 L-Asparaginyl-tRNA(Asn) + 2 L-Cysteinyl-tRNA(Cys) + 13 L-Glutaminyl-tRNA(Gln) + 31 Glycyl-tRNA(Gly) + 7 L-Histidyl-tRNA(His) + 36 L-Isoleucyl-tRNA(Ile) + 38 L-Leucyl-tRNA(Leu) + 35 L-Lysine-tRNA (Lys) + 12 L-Methionyl-tRNA (Met) + 24 L-Phenylalanyl-tRNA(Phe) + 14 L-Prolyl-tRNA(Pro) + 21 L-Seryl-tRNA(Ser) + 34 L-Threonyl-tRNA(Thr) + 5 L-Tryptophanyl-tRNA(Trp) + 25 L-Valyl-tRNA(Val) + 33 L-Aspartyl-tRNA(Asp) + 28 L-Glutamyl-tRNA(Glu) → 1734 H+ + 1734 Phosphate + 867 ADP + 867 GDP + 16 tRNA(Tyr) + 29 tRNA(Ala) + 18 tRNA(Arg) + 12 tRNA(Asn) + 2 tRNA(Cys) + 13 tRNA(Gln) + 31 tRNA(Gly) + 7 tRNA(His) + 36 tRNA(Ile) + 38 tRNA(Leu) + 35 tRNA(Lys) + 12 tRNA(Met) + 24 tRNA(Phe) + 14 tRNA(Pro) + 21 tRNA(Ser) + 34 tRNA(Thr) + 5 tRNA(Trp) + 25 tRNA(Val) + 33 tRNA(Asp) + 28 tRNA (Glu) + PAS_chr2-1_0580_peptide  (cytoplasm)

15566. r_PAS_chr2-1_0593_peptide_translation
   1446 H2O + 723 ATP + 723 GTP + 9 L-Tyrosyl-tRNA(Tyr) + 25 L-Alanyl-tRNA(Ala) + 5 L-Arginyl-tRNA(Arg) + 16 L-Asparaginyl-tRNA(Asn) + 4 L-Cysteinyl-tRNA(Cys) + 15 L-Glutaminyl-tRNA(Gln) + 18 Glycyl-tRNA(Gly) + 13 L-Histidyl-tRNA(His) + 23 L-Isoleucyl-tRNA(Ile) + 36 L-Leucyl-tRNA(Leu) + 31 L-Lysine-tRNA (Lys) + 7 L-Methionyl-tRNA (Met) + 19 L-Phenylalanyl-tRNA(Phe) + 23 L-Prolyl-tRNA(Pro) + 20 L-Seryl-tRNA(Ser) + 26 L-Threonyl-tRNA(Thr) + 3 L-Tryptophanyl-tRNA(Trp) + 27 L-Valyl-tRNA(Val) + 21 L-Aspartyl-tRNA(Asp) + 20 L-Glutamyl-tRNA(Glu) → 1446 H+ + 1446 Phosphate + 723 ADP + 723 GDP + 9 tRNA(Tyr) + 25 tRNA(Ala) + 5 tRNA(Arg) + 16 tRNA(Asn) + 4 tRNA(Cys) + 15 tRNA(Gln) + 18 tRNA(Gly) + 13 tRNA(His) + 23 tRNA(Ile) + 36 tRNA(Leu) + 31 tRNA(Lys) + 7 tRNA(Met) + 19 tRNA(Phe) + 23 tRNA(Pro) + 20 tRNA(Ser) + 26 tRNA(Thr) + 3 tRNA(Trp) + 27 tRNA(Val) + 21 tRNA(Asp) + 20 tRNA (Glu) + PAS_chr2-1_0593_peptide  (cytoplasm)

15567. r_PAS_chr2-1_0612_peptide_translation
   250 H2O + 125 ATP + 125 GTP + L-Tyrosyl-tRNA(Tyr) + 6 L-Alanyl-tRNA(Ala) + 5 L-Arginyl-tRNA(Arg) + 2 L-Asparaginyl-tRNA(Asn) + 2 L-Glutaminyl-tRNA(Gln) + 4 Glycyl-tRNA(Gly) + 5 L-Isoleucyl-tRNA(Ile) + 4 L-Leucyl-tRNA(Leu) + 7 L-Lysine-tRNA (Lys) + 2 L-Methionyl-tRNA (Met) + 2 L-Phenylalanyl-tRNA(Phe) + 8 L-Seryl-tRNA(Ser) + 3 L-Threonyl-tRNA(Thr) + L-Tryptophanyl-tRNA(Trp) + 4 L-Valyl-tRNA(Val) + 3 L-Aspartyl-tRNA(Asp) + 3 L-Glutamyl-tRNA(Glu) → 250 H+ + 250 Phosphate + 125 ADP + 125 GDP + tRNA(Tyr) + 6 tRNA(Ala) + 5 tRNA(Arg) + 2 tRNA(Asn) + 2 tRNA(Gln) + 4 tRNA(Gly) + 5 tRNA(Ile) + 4 tRNA(Leu) + 7 tRNA(Lys) + 2 tRNA(Met) + 2 tRNA(Phe) + 8 tRNA(Ser) + 3 tRNA(Thr) + tRNA(Trp) + 4 tRNA(Val) + 3 tRNA(Asp) + 3 tRNA (Glu) + PAS_chr2-1_0612_peptide  (cytoplasm)

15568. r_PAS_chr2-1_0615_peptide_translation
   1318 H2O + 659 ATP + 659 GTP + 6 L-Tyrosyl-tRNA(Tyr) + 21 L-Alanyl-tRNA(Ala) + 18 L-Arginyl-tRNA(Arg) + 25 L-Asparaginyl-tRNA(Asn) + 3 L-Cysteinyl-tRNA(Cys) + 17 L-Glutaminyl-tRNA(Gln) + 17 Glycyl-tRNA(Gly) + 4 L-Histidyl-tRNA(His) + 22 L-Isoleucyl-tRNA(Ile) + 32 L-Leucyl-tRNA(Leu) + 29 L-Lysine-tRNA (Lys) + 10 L-Methionyl-tRNA (Met) + 17 L-Phenylalanyl-tRNA(Phe) + 19 L-Prolyl-tRNA(Pro) + 18 L-Seryl-tRNA(Ser) + 13 L-Threonyl-tRNA(Thr) + 2 L-Tryptophanyl-tRNA(Trp) + 25 L-Valyl-tRNA(Val) + 16 L-Aspartyl-tRNA(Asp) + 15 L-Glutamyl-tRNA(Glu) → 1318 H+ + 1318 Phosphate + 659 ADP + 659 GDP + 6 tRNA(Tyr) + 21 tRNA(Ala) + 18 tRNA(Arg) + 25 tRNA(Asn) + 3 tRNA(Cys) + 17 tRNA(Gln) + 17 tRNA(Gly) + 4 tRNA(His) + 22 tRNA(Ile) + 32 tRNA(Leu) + 29 tRNA(Lys) + 10 tRNA(Met) + 17 tRNA(Phe) + 19 tRNA(Pro) + 18 tRNA(Ser) + 13 tRNA(Thr) + 2 tRNA(Trp) + 25 tRNA(Val) + 16 tRNA(Asp) + 15 tRNA (Glu) + PAS_chr2-1_0615_peptide  (cytoplasm)

15569. r_PAS_chr2-1_0626_peptide_translation
   2790 H2O + 1395 ATP + 1395 GTP + 17 L-Tyrosyl-tRNA(Tyr) + 42 L-Alanyl-tRNA(Ala) + 31 L-Arginyl-tRNA(Arg) + 30 L-Asparaginyl-tRNA(Asn) + 11 L-Cysteinyl-tRNA(Cys) + 26 L-Glutaminyl-tRNA(Gln) + 47 Glycyl-tRNA(Gly) + 21 L-Histidyl-tRNA(His) + 52 L-Isoleucyl-tRNA(Ile) + 66 L-Leucyl-tRNA(Leu) + 46 L-Lysine-tRNA (Lys) + 15 L-Methionyl-tRNA (Met) + 31 L-Phenylalanyl-tRNA(Phe) + 27 L-Prolyl-tRNA(Pro) + 55 L-Seryl-tRNA(Ser) + 35 L-Threonyl-tRNA(Thr) + 3 L-Tryptophanyl-tRNA(Trp) + 52 L-Valyl-tRNA(Val) + 45 L-Aspartyl-tRNA(Asp) + 45 L-Glutamyl-tRNA(Glu) → 2790 H+ + 2790 Phosphate + 1395 ADP + 1395 GDP + 17 tRNA(Tyr) + 42 tRNA(Ala) + 31 tRNA(Arg) + 30 tRNA(Asn) + 11 tRNA(Cys) + 26 tRNA(Gln) + 47 tRNA(Gly) + 21 tRNA(His) + 52 tRNA(Ile) + 66 tRNA(Leu) + 46 tRNA(Lys) + 15 tRNA(Met) + 31 tRNA(Phe) + 27 tRNA(Pro) + 55 tRNA(Ser) + 35 tRNA(Thr) + 3 tRNA(Trp) + 52 tRNA(Val) + 45 tRNA(Asp) + 45 tRNA (Glu) + PAS_chr2-1_0626_peptide  (cytoplasm)

15570. r_PAS_chr2-1_0628_peptide_translation
   1378 H2O + 689 ATP + 689 GTP + 21 L-Tyrosyl-tRNA(Tyr) + 19 L-Alanyl-tRNA(Ala) + 14 L-Arginyl-tRNA(Arg) + 17 L-Asparaginyl-tRNA(Asn) + 3 L-Cysteinyl-tRNA(Cys) + 16 L-Glutaminyl-tRNA(Gln) + 20 Glycyl-tRNA(Gly) + 4 L-Histidyl-tRNA(His) + 26 L-Isoleucyl-tRNA(Ile) + 37 L-Leucyl-tRNA(Leu) + 20 L-Lysine-tRNA (Lys) + 6 L-Methionyl-tRNA (Met) + 16 L-Phenylalanyl-tRNA(Phe) + 11 L-Prolyl-tRNA(Pro) + 29 L-Seryl-tRNA(Ser) + 20 L-Threonyl-tRNA(Thr) + 3 L-Tryptophanyl-tRNA(Trp) + 27 L-Valyl-tRNA(Val) + 23 L-Aspartyl-tRNA(Asp) + 12 L-Glutamyl-tRNA(Glu) → 1378 H+ + 1378 Phosphate + 689 ADP + 689 GDP + 21 tRNA(Tyr) + 19 tRNA(Ala) + 14 tRNA(Arg) + 17 tRNA(Asn) + 3 tRNA(Cys) + 16 tRNA(Gln) + 20 tRNA(Gly) + 4 tRNA(His) + 26 tRNA(Ile) + 37 tRNA(Leu) + 20 tRNA(Lys) + 6 tRNA(Met) + 16 tRNA(Phe) + 11 tRNA(Pro) + 29 tRNA(Ser) + 20 tRNA(Thr) + 3 tRNA(Trp) + 27 tRNA(Val) + 23 tRNA(Asp) + 12 tRNA (Glu) + PAS_chr2-1_0628_peptide  (cytoplasm)

15571. r_PAS_chr2-1_0637_peptide_translation
   1502 H2O + 751 ATP + 751 GTP + 9 L-Tyrosyl-tRNA(Tyr) + 28 L-Alanyl-tRNA(Ala) + 22 L-Arginyl-tRNA(Arg) + 18 L-Asparaginyl-tRNA(Asn) + 5 L-Cysteinyl-tRNA(Cys) + 19 L-Glutaminyl-tRNA(Gln) + 34 Glycyl-tRNA(Gly) + 6 L-Histidyl-tRNA(His) + 23 L-Isoleucyl-tRNA(Ile) + 19 L-Leucyl-tRNA(Leu) + 19 L-Lysine-tRNA (Lys) + 8 L-Methionyl-tRNA (Met) + 14 L-Phenylalanyl-tRNA(Phe) + 23 L-Prolyl-tRNA(Pro) + 27 L-Seryl-tRNA(Ser) + 25 L-Threonyl-tRNA(Thr) + 33 L-Valyl-tRNA(Val) + 18 L-Aspartyl-tRNA(Asp) + 25 L-Glutamyl-tRNA(Glu) → 1502 H+ + 1502 Phosphate + 751 ADP + 751 GDP + 9 tRNA(Tyr) + 28 tRNA(Ala) + 22 tRNA(Arg) + 18 tRNA(Asn) + 5 tRNA(Cys) + 19 tRNA(Gln) + 34 tRNA(Gly) + 6 tRNA(His) + 23 tRNA(Ile) + 19 tRNA(Leu) + 19 tRNA(Lys) + 8 tRNA(Met) + 14 tRNA(Phe) + 23 tRNA(Pro) + 27 tRNA(Ser) + 25 tRNA(Thr) + 33 tRNA(Val) + 18 tRNA(Asp) + 25 tRNA (Glu) + PAS_chr2-1_0637_peptide  (cytoplasm)

15572. r_PAS_chr2-1_0649_peptide_translation
   2182 H2O + 1091 ATP + 1091 GTP + 27 L-Tyrosyl-tRNA(Tyr) + 35 L-Alanyl-tRNA(Ala) + 21 L-Arginyl-tRNA(Arg) + 20 L-Asparaginyl-tRNA(Asn) + 9 L-Cysteinyl-tRNA(Cys) + 17 L-Glutaminyl-tRNA(Gln) + 42 Glycyl-tRNA(Gly) + 6 L-Histidyl-tRNA(His) + 44 L-Isoleucyl-tRNA(Ile) + 42 L-Leucyl-tRNA(Leu) + 19 L-Lysine-tRNA (Lys) + 14 L-Methionyl-tRNA (Met) + 50 L-Phenylalanyl-tRNA(Phe) + 20 L-Prolyl-tRNA(Pro) + 44 L-Seryl-tRNA(Ser) + 37 L-Threonyl-tRNA(Thr) + 16 L-Tryptophanyl-tRNA(Trp) + 41 L-Valyl-tRNA(Val) + 18 L-Aspartyl-tRNA(Asp) + 23 L-Glutamyl-tRNA(Glu) → 2182 H+ + 2182 Phosphate + 1091 ADP + 1091 GDP + 27 tRNA(Tyr) + 35 tRNA(Ala) + 21 tRNA(Arg) + 20 tRNA(Asn) + 9 tRNA(Cys) + 17 tRNA(Gln) + 42 tRNA(Gly) + 6 tRNA(His) + 44 tRNA(Ile) + 42 tRNA(Leu) + 19 tRNA(Lys) + 14 tRNA(Met) + 50 tRNA(Phe) + 20 tRNA(Pro) + 44 tRNA(Ser) + 37 tRNA(Thr) + 16 tRNA(Trp) + 41 tRNA(Val) + 18 tRNA(Asp) + 23 tRNA (Glu) + PAS_chr2-1_0649_peptide  (cytoplasm)

15573. r_PAS_chr2-1_0652_peptide_translation
   3546 H2O + 1773 ATP + 1773 GTP + 29 L-Tyrosyl-tRNA(Tyr) + 54 L-Alanyl-tRNA(Ala) + 28 L-Arginyl-tRNA(Arg) + 49 L-Asparaginyl-tRNA(Asn) + 8 L-Cysteinyl-tRNA(Cys) + 31 L-Glutaminyl-tRNA(Gln) + 38 Glycyl-tRNA(Gly) + 13 L-Histidyl-tRNA(His) + 55 L-Isoleucyl-tRNA(Ile) + 95 L-Leucyl-tRNA(Leu) + 58 L-Lysine-tRNA (Lys) + 12 L-Methionyl-tRNA (Met) + 48 L-Phenylalanyl-tRNA(Phe) + 30 L-Prolyl-tRNA(Pro) + 74 L-Seryl-tRNA(Ser) + 64 L-Threonyl-tRNA(Thr) + 16 L-Tryptophanyl-tRNA(Trp) + 73 L-Valyl-tRNA(Val) + 58 L-Aspartyl-tRNA(Asp) + 53 L-Glutamyl-tRNA(Glu) → 3546 H+ + 3546 Phosphate + 1773 ADP + 1773 GDP + 29 tRNA(Tyr) + 54 tRNA(Ala) + 28 tRNA(Arg) + 49 tRNA(Asn) + 8 tRNA(Cys) + 31 tRNA(Gln) + 38 tRNA(Gly) + 13 tRNA(His) + 55 tRNA(Ile) + 95 tRNA(Leu) + 58 tRNA(Lys) + 12 tRNA(Met) + 48 tRNA(Phe) + 30 tRNA(Pro) + 74 tRNA(Ser) + 64 tRNA(Thr) + 16 tRNA(Trp) + 73 tRNA(Val) + 58 tRNA(Asp) + 53 tRNA (Glu) + PAS_chr2-1_0652_peptide  (cytoplasm)

15574. r_PAS_chr2-1_0657_peptide_translation
   1882 H2O + 941 ATP + 941 GTP + 14 L-Tyrosyl-tRNA(Tyr) + 41 L-Alanyl-tRNA(Ala) + 15 L-Arginyl-tRNA(Arg) + 28 L-Asparaginyl-tRNA(Asn) + 3 L-Cysteinyl-tRNA(Cys) + 18 L-Glutaminyl-tRNA(Gln) + 33 Glycyl-tRNA(Gly) + 11 L-Histidyl-tRNA(His) + 36 L-Isoleucyl-tRNA(Ile) + 49 L-Leucyl-tRNA(Leu) + 28 L-Lysine-tRNA (Lys) + 9 L-Methionyl-tRNA (Met) + 13 L-Phenylalanyl-tRNA(Phe) + 18 L-Prolyl-tRNA(Pro) + 39 L-Seryl-tRNA(Ser) + 26 L-Threonyl-tRNA(Thr) + 3 L-Tryptophanyl-tRNA(Trp) + 35 L-Valyl-tRNA(Val) + 21 L-Aspartyl-tRNA(Asp) + 30 L-Glutamyl-tRNA(Glu) → 1882 H+ + 1882 Phosphate + 941 ADP + 941 GDP + 14 tRNA(Tyr) + 41 tRNA(Ala) + 15 tRNA(Arg) + 28 tRNA(Asn) + 3 tRNA(Cys) + 18 tRNA(Gln) + 33 tRNA(Gly) + 11 tRNA(His) + 36 tRNA(Ile) + 49 tRNA(Leu) + 28 tRNA(Lys) + 9 tRNA(Met) + 13 tRNA(Phe) + 18 tRNA(Pro) + 39 tRNA(Ser) + 26 tRNA(Thr) + 3 tRNA(Trp) + 35 tRNA(Val) + 21 tRNA(Asp) + 30 tRNA (Glu) + PAS_chr2-1_0657_peptide  (cytoplasm)

15575. r_PAS_chr2-1_0659_peptide_translation
   2306 H2O + 1153 ATP + 1153 GTP + 30 L-Tyrosyl-tRNA(Tyr) + 49 L-Alanyl-tRNA(Ala) + 22 L-Arginyl-tRNA(Arg) + 21 L-Asparaginyl-tRNA(Asn) + 9 L-Cysteinyl-tRNA(Cys) + 6 L-Glutaminyl-tRNA(Gln) + 48 Glycyl-tRNA(Gly) + 8 L-Histidyl-tRNA(His) + 61 L-Isoleucyl-tRNA(Ile) + 54 L-Leucyl-tRNA(Leu) + 23 L-Lysine-tRNA (Lys) + 11 L-Methionyl-tRNA (Met) + 42 L-Phenylalanyl-tRNA(Phe) + 22 L-Prolyl-tRNA(Pro) + 44 L-Seryl-tRNA(Ser) + 35 L-Threonyl-tRNA(Thr) + 13 L-Tryptophanyl-tRNA(Trp) + 38 L-Valyl-tRNA(Val) + 13 L-Aspartyl-tRNA(Asp) + 27 L-Glutamyl-tRNA(Glu) → 2306 H+ + 2306 Phosphate + 1153 ADP + 1153 GDP + 30 tRNA(Tyr) + 49 tRNA(Ala) + 22 tRNA(Arg) + 21 tRNA(Asn) + 9 tRNA(Cys) + 6 tRNA(Gln) + 48 tRNA(Gly) + 8 tRNA(His) + 61 tRNA(Ile) + 54 tRNA(Leu) + 23 tRNA(Lys) + 11 tRNA(Met) + 42 tRNA(Phe) + 22 tRNA(Pro) + 44 tRNA(Ser) + 35 tRNA(Thr) + 13 tRNA(Trp) + 38 tRNA(Val) + 13 tRNA(Asp) + 27 tRNA (Glu) + PAS_chr2-1_0659_peptide  (cytoplasm)

15576. r_PAS_chr2-1_0660_peptide_translation
   2306 H2O + 1153 ATP + 1153 GTP + 18 L-Tyrosyl-tRNA(Tyr) + 56 L-Alanyl-tRNA(Ala) + 25 L-Arginyl-tRNA(Arg) + 26 L-Asparaginyl-tRNA(Asn) + 3 L-Cysteinyl-tRNA(Cys) + 17 L-Glutaminyl-tRNA(Gln) + 35 Glycyl-tRNA(Gly) + 13 L-Histidyl-tRNA(His) + 35 L-Isoleucyl-tRNA(Ile) + 54 L-Leucyl-tRNA(Leu) + 45 L-Lysine-tRNA (Lys) + 6 L-Methionyl-tRNA (Met) + 23 L-Phenylalanyl-tRNA(Phe) + 26 L-Prolyl-tRNA(Pro) + 48 L-Seryl-tRNA(Ser) + 28 L-Threonyl-tRNA(Thr) + 5 L-Tryptophanyl-tRNA(Trp) + 41 L-Valyl-tRNA(Val) + 34 L-Aspartyl-tRNA(Asp) + 38 L-Glutamyl-tRNA(Glu) → 2306 H+ + 2306 Phosphate + 1153 ADP + 1153 GDP + 18 tRNA(Tyr) + 56 tRNA(Ala) + 25 tRNA(Arg) + 26 tRNA(Asn) + 3 tRNA(Cys) + 17 tRNA(Gln) + 35 tRNA(Gly) + 13 tRNA(His) + 35 tRNA(Ile) + 54 tRNA(Leu) + 45 tRNA(Lys) + 6 tRNA(Met) + 23 tRNA(Phe) + 26 tRNA(Pro) + 48 tRNA(Ser) + 28 tRNA(Thr) + 5 tRNA(Trp) + 41 tRNA(Val) + 34 tRNA(Asp) + 38 tRNA (Glu) + PAS_chr2-1_0660_peptide  (cytoplasm)

15577. r_PAS_chr2-1_0661_peptide_translation
   7518 H2O + 3759 ATP + 3759 GTP + 100 L-Tyrosyl-tRNA(Tyr) + 142 L-Alanyl-tRNA(Ala) + 114 L-Arginyl-tRNA(Arg) + 86 L-Asparaginyl-tRNA(Asn) + 29 L-Cysteinyl-tRNA(Cys) + 78 L-Glutaminyl-tRNA(Gln) + 119 Glycyl-tRNA(Gly) + 41 L-Histidyl-tRNA(His) + 121 L-Isoleucyl-tRNA(Ile) + 179 L-Leucyl-tRNA(Leu) + 72 L-Lysine-tRNA (Lys) + 52 L-Methionyl-tRNA (Met) + 116 L-Phenylalanyl-tRNA(Phe) + 84 L-Prolyl-tRNA(Pro) + 120 L-Seryl-tRNA(Ser) + 94 L-Threonyl-tRNA(Thr) + 40 L-Tryptophanyl-tRNA(Trp) + 107 L-Valyl-tRNA(Val) + 87 L-Aspartyl-tRNA(Asp) + 98 L-Glutamyl-tRNA(Glu) → 7518 H+ + 7518 Phosphate + 3759 ADP + 3759 GDP + 100 tRNA(Tyr) + 142 tRNA(Ala) + 114 tRNA(Arg) + 86 tRNA(Asn) + 29 tRNA(Cys) + 78 tRNA(Gln) + 119 tRNA(Gly) + 41 tRNA(His) + 121 tRNA(Ile) + 179 tRNA(Leu) + 72 tRNA(Lys) + 52 tRNA(Met) + 116 tRNA(Phe) + 84 tRNA(Pro) + 120 tRNA(Ser) + 94 tRNA(Thr) + 40 tRNA(Trp) + 107 tRNA(Val) + 87 tRNA(Asp) + 98 tRNA (Glu) + PAS_chr2-1_0661_peptide  (cytoplasm)

15578. r_PAS_chr2-1_0667_peptide_translation
   2718 H2O + 1359 ATP + 1359 GTP + 31 L-Tyrosyl-tRNA(Tyr) + 34 L-Alanyl-tRNA(Ala) + 39 L-Arginyl-tRNA(Arg) + 32 L-Asparaginyl-tRNA(Asn) + 11 L-Cysteinyl-tRNA(Cys) + 22 L-Glutaminyl-tRNA(Gln) + 42 Glycyl-tRNA(Gly) + 17 L-Histidyl-tRNA(His) + 37 L-Isoleucyl-tRNA(Ile) + 73 L-Leucyl-tRNA(Leu) + 33 L-Lysine-tRNA (Lys) + 10 L-Methionyl-tRNA (Met) + 31 L-Phenylalanyl-tRNA(Phe) + 26 L-Prolyl-tRNA(Pro) + 54 L-Seryl-tRNA(Ser) + 39 L-Threonyl-tRNA(Thr) + 13 L-Tryptophanyl-tRNA(Trp) + 39 L-Valyl-tRNA(Val) + 50 L-Aspartyl-tRNA(Asp) + 46 L-Glutamyl-tRNA(Glu) → 2718 H+ + 2718 Phosphate + 1359 ADP + 1359 GDP + 31 tRNA(Tyr) + 34 tRNA(Ala) + 39 tRNA(Arg) + 32 tRNA(Asn) + 11 tRNA(Cys) + 22 tRNA(Gln) + 42 tRNA(Gly) + 17 tRNA(His) + 37 tRNA(Ile) + 73 tRNA(Leu) + 33 tRNA(Lys) + 10 tRNA(Met) + 31 tRNA(Phe) + 26 tRNA(Pro) + 54 tRNA(Ser) + 39 tRNA(Thr) + 13 tRNA(Trp) + 39 tRNA(Val) + 50 tRNA(Asp) + 46 tRNA (Glu) + PAS_chr2-1_0667_peptide  (cytoplasm)

15579. r_PAS_chr2-1_0668_peptide_translation
   3226 H2O + 1613 ATP + 1613 GTP + 31 L-Tyrosyl-tRNA(Tyr) + 31 L-Alanyl-tRNA(Ala) + 46 L-Arginyl-tRNA(Arg) + 50 L-Asparaginyl-tRNA(Asn) + 16 L-Glutaminyl-tRNA(Gln) + 22 Glycyl-tRNA(Gly) + 19 L-Histidyl-tRNA(His) + 44 L-Isoleucyl-tRNA(Ile) + 91 L-Leucyl-tRNA(Leu) + 65 L-Lysine-tRNA (Lys) + 11 L-Methionyl-tRNA (Met) + 46 L-Phenylalanyl-tRNA(Phe) + 36 L-Prolyl-tRNA(Pro) + 66 L-Seryl-tRNA(Ser) + 42 L-Threonyl-tRNA(Thr) + 12 L-Tryptophanyl-tRNA(Trp) + 49 L-Valyl-tRNA(Val) + 69 L-Aspartyl-tRNA(Asp) + 60 L-Glutamyl-tRNA(Glu) → 3226 H+ + 3226 Phosphate + 1613 ADP + 1613 GDP + 31 tRNA(Tyr) + 31 tRNA(Ala) + 46 tRNA(Arg) + 50 tRNA(Asn) + 16 tRNA(Gln) + 22 tRNA(Gly) + 19 tRNA(His) + 44 tRNA(Ile) + 91 tRNA(Leu) + 65 tRNA(Lys) + 11 tRNA(Met) + 46 tRNA(Phe) + 36 tRNA(Pro) + 66 tRNA(Ser) + 42 tRNA(Thr) + 12 tRNA(Trp) + 49 tRNA(Val) + 69 tRNA(Asp) + 60 tRNA (Glu) + PAS_chr2-1_0668_peptide  (cytoplasm)

15580. r_PAS_chr2-1_0673_peptide_translation
   1850 H2O + 925 ATP + 925 GTP + 21 L-Tyrosyl-tRNA(Tyr) + 17 L-Alanyl-tRNA(Ala) + 30 L-Arginyl-tRNA(Arg) + 23 L-Asparaginyl-tRNA(Asn) + 5 L-Cysteinyl-tRNA(Cys) + 19 L-Glutaminyl-tRNA(Gln) + 25 Glycyl-tRNA(Gly) + 16 L-Histidyl-tRNA(His) + 33 L-Isoleucyl-tRNA(Ile) + 40 L-Leucyl-tRNA(Leu) + 29 L-Lysine-tRNA (Lys) + 13 L-Methionyl-tRNA (Met) + 22 L-Phenylalanyl-tRNA(Phe) + 21 L-Prolyl-tRNA(Pro) + 39 L-Seryl-tRNA(Ser) + 21 L-Threonyl-tRNA(Thr) + 7 L-Tryptophanyl-tRNA(Trp) + 23 L-Valyl-tRNA(Val) + 29 L-Aspartyl-tRNA(Asp) + 29 L-Glutamyl-tRNA(Glu) → 1850 H+ + 1850 Phosphate + 925 ADP + 925 GDP + 21 tRNA(Tyr) + 17 tRNA(Ala) + 30 tRNA(Arg) + 23 tRNA(Asn) + 5 tRNA(Cys) + 19 tRNA(Gln) + 25 tRNA(Gly) + 16 tRNA(His) + 33 tRNA(Ile) + 40 tRNA(Leu) + 29 tRNA(Lys) + 13 tRNA(Met) + 22 tRNA(Phe) + 21 tRNA(Pro) + 39 tRNA(Ser) + 21 tRNA(Thr) + 7 tRNA(Trp) + 23 tRNA(Val) + 29 tRNA(Asp) + 29 tRNA (Glu) + PAS_chr2-1_0673_peptide  (cytoplasm)

15581. r_PAS_chr2-1_0679_peptide_translation
   2826 H2O + 1413 ATP + 1413 GTP + 21 L-Tyrosyl-tRNA(Tyr) + 72 L-Alanyl-tRNA(Ala) + 29 L-Arginyl-tRNA(Arg) + 24 L-Asparaginyl-tRNA(Asn) + 8 L-Cysteinyl-tRNA(Cys) + 29 L-Glutaminyl-tRNA(Gln) + 66 Glycyl-tRNA(Gly) + 15 L-Histidyl-tRNA(His) + 48 L-Isoleucyl-tRNA(Ile) + 53 L-Leucyl-tRNA(Leu) + 39 L-Lysine-tRNA (Lys) + 12 L-Methionyl-tRNA (Met) + 28 L-Phenylalanyl-tRNA(Phe) + 32 L-Prolyl-tRNA(Pro) + 46 L-Seryl-tRNA(Ser) + 46 L-Threonyl-tRNA(Thr) + 5 L-Tryptophanyl-tRNA(Trp) + 51 L-Valyl-tRNA(Val) + 40 L-Aspartyl-tRNA(Asp) + 42 L-Glutamyl-tRNA(Glu) → 2826 H+ + 2826 Phosphate + 1413 ADP + 1413 GDP + 21 tRNA(Tyr) + 72 tRNA(Ala) + 29 tRNA(Arg) + 24 tRNA(Asn) + 8 tRNA(Cys) + 29 tRNA(Gln) + 66 tRNA(Gly) + 15 tRNA(His) + 48 tRNA(Ile) + 53 tRNA(Leu) + 39 tRNA(Lys) + 12 tRNA(Met) + 28 tRNA(Phe) + 32 tRNA(Pro) + 46 tRNA(Ser) + 46 tRNA(Thr) + 5 tRNA(Trp) + 51 tRNA(Val) + 40 tRNA(Asp) + 42 tRNA (Glu) + PAS_chr2-1_0679_peptide  (cytoplasm)

15582. r_PAS_chr2-1_0681_peptide_translation
   826 H2O + 413 ATP + 413 GTP + 7 L-Tyrosyl-tRNA(Tyr) + 15 L-Alanyl-tRNA(Ala) + 9 L-Arginyl-tRNA(Arg) + 7 L-Asparaginyl-tRNA(Asn) + L-Cysteinyl-tRNA(Cys) + 9 L-Glutaminyl-tRNA(Gln) + 16 Glycyl-tRNA(Gly) + 6 L-Histidyl-tRNA(His) + 21 L-Isoleucyl-tRNA(Ile) + 15 L-Leucyl-tRNA(Leu) + 17 L-Lysine-tRNA (Lys) + 5 L-Methionyl-tRNA (Met) + 9 L-Phenylalanyl-tRNA(Phe) + 7 L-Prolyl-tRNA(Pro) + 8 L-Seryl-tRNA(Ser) + 6 L-Threonyl-tRNA(Thr) + 3 L-Tryptophanyl-tRNA(Trp) + 12 L-Valyl-tRNA(Val) + 16 L-Aspartyl-tRNA(Asp) + 17 L-Glutamyl-tRNA(Glu) → 826 H+ + 826 Phosphate + 413 ADP + 413 GDP + 7 tRNA(Tyr) + 15 tRNA(Ala) + 9 tRNA(Arg) + 7 tRNA(Asn) + tRNA(Cys) + 9 tRNA(Gln) + 16 tRNA(Gly) + 6 tRNA(His) + 21 tRNA(Ile) + 15 tRNA(Leu) + 17 tRNA(Lys) + 5 tRNA(Met) + 9 tRNA(Phe) + 7 tRNA(Pro) + 8 tRNA(Ser) + 6 tRNA(Thr) + 3 tRNA(Trp) + 12 tRNA(Val) + 16 tRNA(Asp) + 17 tRNA (Glu) + PAS_chr2-1_0681_peptide  (cytoplasm)

15583. r_PAS_chr2-1_0684_peptide_translation
   1566 H2O + 783 ATP + 783 GTP + 12 L-Tyrosyl-tRNA(Tyr) + 17 L-Alanyl-tRNA(Ala) + 17 L-Arginyl-tRNA(Arg) + 27 L-Asparaginyl-tRNA(Asn) + 11 L-Cysteinyl-tRNA(Cys) + 15 L-Glutaminyl-tRNA(Gln) + 23 Glycyl-tRNA(Gly) + 2 L-Histidyl-tRNA(His) + 35 L-Isoleucyl-tRNA(Ile) + 50 L-Leucyl-tRNA(Leu) + 22 L-Lysine-tRNA (Lys) + 6 L-Methionyl-tRNA (Met) + 11 L-Phenylalanyl-tRNA(Phe) + 21 L-Prolyl-tRNA(Pro) + 28 L-Seryl-tRNA(Ser) + 24 L-Threonyl-tRNA(Thr) + L-Tryptophanyl-tRNA(Trp) + 22 L-Valyl-tRNA(Val) + 20 L-Aspartyl-tRNA(Asp) + 27 L-Glutamyl-tRNA(Glu) → 1566 H+ + 1566 Phosphate + 783 ADP + 783 GDP + 12 tRNA(Tyr) + 17 tRNA(Ala) + 17 tRNA(Arg) + 27 tRNA(Asn) + 11 tRNA(Cys) + 15 tRNA(Gln) + 23 tRNA(Gly) + 2 tRNA(His) + 35 tRNA(Ile) + 50 tRNA(Leu) + 22 tRNA(Lys) + 6 tRNA(Met) + 11 tRNA(Phe) + 21 tRNA(Pro) + 28 tRNA(Ser) + 24 tRNA(Thr) + tRNA(Trp) + 22 tRNA(Val) + 20 tRNA(Asp) + 27 tRNA (Glu) + PAS_chr2-1_0684_peptide  (cytoplasm)

15584. r_PAS_chr2-1_0687_peptide_translation
   638 H2O + 319 ATP + 319 GTP + 4 L-Tyrosyl-tRNA(Tyr) + 18 L-Alanyl-tRNA(Ala) + 2 L-Arginyl-tRNA(Arg) + 4 L-Asparaginyl-tRNA(Asn) + 4 L-Cysteinyl-tRNA(Cys) + 2 L-Glutaminyl-tRNA(Gln) + 24 Glycyl-tRNA(Gly) + 2 L-Histidyl-tRNA(His) + 16 L-Isoleucyl-tRNA(Ile) + 19 L-Leucyl-tRNA(Leu) + 4 L-Lysine-tRNA (Lys) + 8 L-Methionyl-tRNA (Met) + 11 L-Phenylalanyl-tRNA(Phe) + 6 L-Prolyl-tRNA(Pro) + 10 L-Seryl-tRNA(Ser) + 5 L-Threonyl-tRNA(Thr) + 13 L-Valyl-tRNA(Val) + 3 L-Aspartyl-tRNA(Asp) + 4 L-Glutamyl-tRNA(Glu) → 638 H+ + 638 Phosphate + 319 ADP + 319 GDP + 4 tRNA(Tyr) + 18 tRNA(Ala) + 2 tRNA(Arg) + 4 tRNA(Asn) + 4 tRNA(Cys) + 2 tRNA(Gln) + 24 tRNA(Gly) + 2 tRNA(His) + 16 tRNA(Ile) + 19 tRNA(Leu) + 4 tRNA(Lys) + 8 tRNA(Met) + 11 tRNA(Phe) + 6 tRNA(Pro) + 10 tRNA(Ser) + 5 tRNA(Thr) + 13 tRNA(Val) + 3 tRNA(Asp) + 4 tRNA (Glu) + PAS_chr2-1_0687_peptide  (cytoplasm)

15585. r_PAS_chr2-1_0692_peptide_translation
   1298 H2O + 649 ATP + 649 GTP + 14 L-Tyrosyl-tRNA(Tyr) + 20 L-Alanyl-tRNA(Ala) + 7 L-Arginyl-tRNA(Arg) + 9 L-Asparaginyl-tRNA(Asn) + 6 L-Cysteinyl-tRNA(Cys) + 16 L-Glutaminyl-tRNA(Gln) + 20 Glycyl-tRNA(Gly) + 2 L-Histidyl-tRNA(His) + 29 L-Isoleucyl-tRNA(Ile) + 49 L-Leucyl-tRNA(Leu) + 19 L-Lysine-tRNA (Lys) + 10 L-Methionyl-tRNA (Met) + 20 L-Phenylalanyl-tRNA(Phe) + 12 L-Prolyl-tRNA(Pro) + 38 L-Seryl-tRNA(Ser) + 14 L-Threonyl-tRNA(Thr) + 3 L-Tryptophanyl-tRNA(Trp) + 24 L-Valyl-tRNA(Val) + 7 L-Aspartyl-tRNA(Asp) + 5 L-Glutamyl-tRNA(Glu) → 1298 H+ + 1298 Phosphate + 649 ADP + 649 GDP + 14 tRNA(Tyr) + 20 tRNA(Ala) + 7 tRNA(Arg) + 9 tRNA(Asn) + 6 tRNA(Cys) + 16 tRNA(Gln) + 20 tRNA(Gly) + 2 tRNA(His) + 29 tRNA(Ile) + 49 tRNA(Leu) + 19 tRNA(Lys) + 10 tRNA(Met) + 20 tRNA(Phe) + 12 tRNA(Pro) + 38 tRNA(Ser) + 14 tRNA(Thr) + 3 tRNA(Trp) + 24 tRNA(Val) + 7 tRNA(Asp) + 5 tRNA (Glu) + PAS_chr2-1_0692_peptide  (cytoplasm)

15586. r_PAS_chr2-1_0694_peptide_translation
   2938 H2O + 1469 ATP + 1469 GTP + 16 L-Tyrosyl-tRNA(Tyr) + 27 L-Alanyl-tRNA(Ala) + 33 L-Arginyl-tRNA(Arg) + 39 L-Asparaginyl-tRNA(Asn) + 6 L-Cysteinyl-tRNA(Cys) + 23 L-Glutaminyl-tRNA(Gln) + 24 Glycyl-tRNA(Gly) + 17 L-Histidyl-tRNA(His) + 61 L-Isoleucyl-tRNA(Ile) + 99 L-Leucyl-tRNA(Leu) + 44 L-Lysine-tRNA (Lys) + 14 L-Methionyl-tRNA (Met) + 25 L-Phenylalanyl-tRNA(Phe) + 31 L-Prolyl-tRNA(Pro) + 74 L-Seryl-tRNA(Ser) + 43 L-Threonyl-tRNA(Thr) + 3 L-Tryptophanyl-tRNA(Trp) + 51 L-Valyl-tRNA(Val) + 49 L-Aspartyl-tRNA(Asp) + 55 L-Glutamyl-tRNA(Glu) → 2938 H+ + 2938 Phosphate + 1469 ADP + 1469 GDP + 16 tRNA(Tyr) + 27 tRNA(Ala) + 33 tRNA(Arg) + 39 tRNA(Asn) + 6 tRNA(Cys) + 23 tRNA(Gln) + 24 tRNA(Gly) + 17 tRNA(His) + 61 tRNA(Ile) + 99 tRNA(Leu) + 44 tRNA(Lys) + 14 tRNA(Met) + 25 tRNA(Phe) + 31 tRNA(Pro) + 74 tRNA(Ser) + 43 tRNA(Thr) + 3 tRNA(Trp) + 51 tRNA(Val) + 49 tRNA(Asp) + 55 tRNA (Glu) + PAS_chr2-1_0694_peptide  (cytoplasm)

15587. r_PAS_chr2-1_0695_peptide_translation
   918 H2O + 459 ATP + 459 GTP + 14 L-Tyrosyl-tRNA(Tyr) + 19 L-Alanyl-tRNA(Ala) + 6 L-Arginyl-tRNA(Arg) + 12 L-Asparaginyl-tRNA(Asn) + 4 L-Cysteinyl-tRNA(Cys) + 5 L-Glutaminyl-tRNA(Gln) + 10 Glycyl-tRNA(Gly) + 4 L-Histidyl-tRNA(His) + 14 L-Isoleucyl-tRNA(Ile) + 29 L-Leucyl-tRNA(Leu) + 13 L-Lysine-tRNA (Lys) + 8 L-Methionyl-tRNA (Met) + 16 L-Phenylalanyl-tRNA(Phe) + 6 L-Prolyl-tRNA(Pro) + 13 L-Seryl-tRNA(Ser) + 18 L-Threonyl-tRNA(Thr) + 2 L-Tryptophanyl-tRNA(Trp) + 19 L-Valyl-tRNA(Val) + 11 L-Aspartyl-tRNA(Asp) + 6 L-Glutamyl-tRNA(Glu) → 918 H+ + 918 Phosphate + 459 ADP + 459 GDP + 14 tRNA(Tyr) + 19 tRNA(Ala) + 6 tRNA(Arg) + 12 tRNA(Asn) + 4 tRNA(Cys) + 5 tRNA(Gln) + 10 tRNA(Gly) + 4 tRNA(His) + 14 tRNA(Ile) + 29 tRNA(Leu) + 13 tRNA(Lys) + 8 tRNA(Met) + 16 tRNA(Phe) + 6 tRNA(Pro) + 13 tRNA(Ser) + 18 tRNA(Thr) + 2 tRNA(Trp) + 19 tRNA(Val) + 11 tRNA(Asp) + 6 tRNA (Glu) + PAS_chr2-1_0695_peptide  (cytoplasm)

15588. r_PAS_chr2-1_0697_peptide_translation
   5986 H2O + 2993 ATP + 2993 GTP + 61 L-Tyrosyl-tRNA(Tyr) + 62 L-Alanyl-tRNA(Ala) + 63 L-Arginyl-tRNA(Arg) + 88 L-Asparaginyl-tRNA(Asn) + 26 L-Cysteinyl-tRNA(Cys) + 76 L-Glutaminyl-tRNA(Gln) + 57 Glycyl-tRNA(Gly) + 31 L-Histidyl-tRNA(His) + 99 L-Isoleucyl-tRNA(Ile) + 155 L-Leucyl-tRNA(Leu) + 103 L-Lysine-tRNA (Lys) + 24 L-Methionyl-tRNA (Met) + 74 L-Phenylalanyl-tRNA(Phe) + 77 L-Prolyl-tRNA(Pro) + 132 L-Seryl-tRNA(Ser) + 76 L-Threonyl-tRNA(Thr) + 19 L-Tryptophanyl-tRNA(Trp) + 89 L-Valyl-tRNA(Val) + 76 L-Aspartyl-tRNA(Asp) + 108 L-Glutamyl-tRNA(Glu) → 5986 H+ + 5986 Phosphate + 2993 ADP + 2993 GDP + 61 tRNA(Tyr) + 62 tRNA(Ala) + 63 tRNA(Arg) + 88 tRNA(Asn) + 26 tRNA(Cys) + 76 tRNA(Gln) + 57 tRNA(Gly) + 31 tRNA(His) + 99 tRNA(Ile) + 155 tRNA(Leu) + 103 tRNA(Lys) + 24 tRNA(Met) + 74 tRNA(Phe) + 77 tRNA(Pro) + 132 tRNA(Ser) + 76 tRNA(Thr) + 19 tRNA(Trp) + 89 tRNA(Val) + 76 tRNA(Asp) + 108 tRNA (Glu) + PAS_chr2-1_0697_peptide  (cytoplasm)

15589. r_PAS_chr2-1_0698_peptide_translation
   1250 H2O + 625 ATP + 625 GTP + 10 L-Tyrosyl-tRNA(Tyr) + 18 L-Alanyl-tRNA(Ala) + 11 L-Arginyl-tRNA(Arg) + 9 L-Asparaginyl-tRNA(Asn) + 2 L-Cysteinyl-tRNA(Cys) + 12 L-Glutaminyl-tRNA(Gln) + 21 Glycyl-tRNA(Gly) + 5 L-Histidyl-tRNA(His) + 21 L-Isoleucyl-tRNA(Ile) + 27 L-Leucyl-tRNA(Leu) + 21 L-Lysine-tRNA (Lys) + 6 L-Methionyl-tRNA (Met) + 19 L-Phenylalanyl-tRNA(Phe) + 19 L-Prolyl-tRNA(Pro) + 38 L-Seryl-tRNA(Ser) + 17 L-Threonyl-tRNA(Thr) + 4 L-Tryptophanyl-tRNA(Trp) + 18 L-Valyl-tRNA(Val) + 21 L-Aspartyl-tRNA(Asp) + 13 L-Glutamyl-tRNA(Glu) → 1250 H+ + 1250 Phosphate + 625 ADP + 625 GDP + 10 tRNA(Tyr) + 18 tRNA(Ala) + 11 tRNA(Arg) + 9 tRNA(Asn) + 2 tRNA(Cys) + 12 tRNA(Gln) + 21 tRNA(Gly) + 5 tRNA(His) + 21 tRNA(Ile) + 27 tRNA(Leu) + 21 tRNA(Lys) + 6 tRNA(Met) + 19 tRNA(Phe) + 19 tRNA(Pro) + 38 tRNA(Ser) + 17 tRNA(Thr) + 4 tRNA(Trp) + 18 tRNA(Val) + 21 tRNA(Asp) + 13 tRNA (Glu) + PAS_chr2-1_0698_peptide  (cytoplasm)

15590. r_PAS_chr2-1_0710_peptide_translation
   3058 H2O + 1529 ATP + 1529 GTP + 15 L-Tyrosyl-tRNA(Tyr) + 57 L-Alanyl-tRNA(Ala) + 39 L-Arginyl-tRNA(Arg) + 33 L-Asparaginyl-tRNA(Asn) + 5 L-Cysteinyl-tRNA(Cys) + 22 L-Glutaminyl-tRNA(Gln) + 51 Glycyl-tRNA(Gly) + 11 L-Histidyl-tRNA(His) + 54 L-Isoleucyl-tRNA(Ile) + 88 L-Leucyl-tRNA(Leu) + 46 L-Lysine-tRNA (Lys) + 16 L-Methionyl-tRNA (Met) + 26 L-Phenylalanyl-tRNA(Phe) + 42 L-Prolyl-tRNA(Pro) + 62 L-Seryl-tRNA(Ser) + 43 L-Threonyl-tRNA(Thr) + L-Tryptophanyl-tRNA(Trp) + 47 L-Valyl-tRNA(Val) + 49 L-Aspartyl-tRNA(Asp) + 57 L-Glutamyl-tRNA(Glu) → 3058 H+ + 3058 Phosphate + 1529 ADP + 1529 GDP + 15 tRNA(Tyr) + 57 tRNA(Ala) + 39 tRNA(Arg) + 33 tRNA(Asn) + 5 tRNA(Cys) + 22 tRNA(Gln) + 51 tRNA(Gly) + 11 tRNA(His) + 54 tRNA(Ile) + 88 tRNA(Leu) + 46 tRNA(Lys) + 16 tRNA(Met) + 26 tRNA(Phe) + 42 tRNA(Pro) + 62 tRNA(Ser) + 43 tRNA(Thr) + tRNA(Trp) + 47 tRNA(Val) + 49 tRNA(Asp) + 57 tRNA (Glu) + PAS_chr2-1_0710_peptide  (cytoplasm)

15591. r_PAS_chr2-1_0716_peptide_translation
   2246 H2O + 1123 ATP + 1123 GTP + 18 L-Tyrosyl-tRNA(Tyr) + 50 L-Alanyl-tRNA(Ala) + 24 L-Arginyl-tRNA(Arg) + 34 L-Asparaginyl-tRNA(Asn) + 10 L-Cysteinyl-tRNA(Cys) + 24 L-Glutaminyl-tRNA(Gln) + 37 Glycyl-tRNA(Gly) + 20 L-Histidyl-tRNA(His) + 38 L-Isoleucyl-tRNA(Ile) + 42 L-Leucyl-tRNA(Leu) + 35 L-Lysine-tRNA (Lys) + 15 L-Methionyl-tRNA (Met) + 17 L-Phenylalanyl-tRNA(Phe) + 28 L-Prolyl-tRNA(Pro) + 44 L-Seryl-tRNA(Ser) + 30 L-Threonyl-tRNA(Thr) + 4 L-Tryptophanyl-tRNA(Trp) + 37 L-Valyl-tRNA(Val) + 31 L-Aspartyl-tRNA(Asp) + 23 L-Glutamyl-tRNA(Glu) → 2246 H+ + 2246 Phosphate + 1123 ADP + 1123 GDP + 18 tRNA(Tyr) + 50 tRNA(Ala) + 24 tRNA(Arg) + 34 tRNA(Asn) + 10 tRNA(Cys) + 24 tRNA(Gln) + 37 tRNA(Gly) + 20 tRNA(His) + 38 tRNA(Ile) + 42 tRNA(Leu) + 35 tRNA(Lys) + 15 tRNA(Met) + 17 tRNA(Phe) + 28 tRNA(Pro) + 44 tRNA(Ser) + 30 tRNA(Thr) + 4 tRNA(Trp) + 37 tRNA(Val) + 31 tRNA(Asp) + 23 tRNA (Glu) + PAS_chr2-1_0716_peptide  (cytoplasm)

15592. r_PAS_chr2-1_0727_peptide_translation
   1874 H2O + 937 ATP + 937 GTP + 19 L-Tyrosyl-tRNA(Tyr) + 26 L-Alanyl-tRNA(Ala) + 11 L-Arginyl-tRNA(Arg) + 17 L-Asparaginyl-tRNA(Asn) + 8 L-Cysteinyl-tRNA(Cys) + 8 L-Glutaminyl-tRNA(Gln) + 30 Glycyl-tRNA(Gly) + 9 L-Histidyl-tRNA(His) + 44 L-Isoleucyl-tRNA(Ile) + 72 L-Leucyl-tRNA(Leu) + 21 L-Lysine-tRNA (Lys) + 14 L-Methionyl-tRNA (Met) + 41 L-Phenylalanyl-tRNA(Phe) + 25 L-Prolyl-tRNA(Pro) + 35 L-Seryl-tRNA(Ser) + 17 L-Threonyl-tRNA(Thr) + 3 L-Tryptophanyl-tRNA(Trp) + 33 L-Valyl-tRNA(Val) + 18 L-Aspartyl-tRNA(Asp) + 17 L-Glutamyl-tRNA(Glu) → 1874 H+ + 1874 Phosphate + 937 ADP + 937 GDP + 19 tRNA(Tyr) + 26 tRNA(Ala) + 11 tRNA(Arg) + 17 tRNA(Asn) + 8 tRNA(Cys) + 8 tRNA(Gln) + 30 tRNA(Gly) + 9 tRNA(His) + 44 tRNA(Ile) + 72 tRNA(Leu) + 21 tRNA(Lys) + 14 tRNA(Met) + 41 tRNA(Phe) + 25 tRNA(Pro) + 35 tRNA(Ser) + 17 tRNA(Thr) + 3 tRNA(Trp) + 33 tRNA(Val) + 18 tRNA(Asp) + 17 tRNA (Glu) + PAS_chr2-1_0727_peptide  (cytoplasm)

15593. r_PAS_chr2-1_0736_peptide_translation
   1394 H2O + 697 ATP + 697 GTP + 8 L-Tyrosyl-tRNA(Tyr) + 21 L-Alanyl-tRNA(Ala) + 27 L-Arginyl-tRNA(Arg) + 17 L-Asparaginyl-tRNA(Asn) + 6 L-Cysteinyl-tRNA(Cys) + 11 L-Glutaminyl-tRNA(Gln) + 22 Glycyl-tRNA(Gly) + 9 L-Histidyl-tRNA(His) + 30 L-Isoleucyl-tRNA(Ile) + 32 L-Leucyl-tRNA(Leu) + 21 L-Lysine-tRNA (Lys) + 8 L-Methionyl-tRNA (Met) + 8 L-Phenylalanyl-tRNA(Phe) + 18 L-Prolyl-tRNA(Pro) + 21 L-Seryl-tRNA(Ser) + 17 L-Threonyl-tRNA(Thr) + 2 L-Tryptophanyl-tRNA(Trp) + 15 L-Valyl-tRNA(Val) + 25 L-Aspartyl-tRNA(Asp) + 30 L-Glutamyl-tRNA(Glu) → 1394 H+ + 1394 Phosphate + 697 ADP + 697 GDP + 8 tRNA(Tyr) + 21 tRNA(Ala) + 27 tRNA(Arg) + 17 tRNA(Asn) + 6 tRNA(Cys) + 11 tRNA(Gln) + 22 tRNA(Gly) + 9 tRNA(His) + 30 tRNA(Ile) + 32 tRNA(Leu) + 21 tRNA(Lys) + 8 tRNA(Met) + 8 tRNA(Phe) + 18 tRNA(Pro) + 21 tRNA(Ser) + 17 tRNA(Thr) + 2 tRNA(Trp) + 15 tRNA(Val) + 25 tRNA(Asp) + 30 tRNA (Glu) + PAS_chr2-1_0736_peptide  (cytoplasm)